A KEGG organism pathway
Organism: Escherichia coli O18:K1 PMV-1 (ExPEC) (Prokaryotes > Bacteria > Enterobacteria > Escherichia)
Projected from a reference pathway through KEGG orthologs, so not all of it need apply to this organism.

Reactions:
trans-3-Chloro-2-propene-1-ol => trans-3-Chloroallyl aldehyde. trans-3-Chloro-2-propene-1-ol + NAD+ <=> trans-3-Chloroallyl aldehyde + NADH + H+ (R05233, EC 1.1.1.1). Catalysed by S-(hydroxymethyl)glutathione dehydrogenase / alcohol dehydrogenase: frmA (ECOPMV1_00350); acetaldehyde dehydrogenase / alcohol dehydrogenase: adhE_1 (ECOPMV1_01372); alcohol dehydrogenase, propanol-preferring: adhP (ECOPMV1_01618); alcohol dehydrogenase: adhB (ECOPMV1_03925).
cis-3-Chloro-2-propene-1-ol => cis-3-Chloroallyl aldehyde. cis-3-Chloro-2-propene-1-ol + NAD+ <=> cis-3-Chloroallyl aldehyde + NADH + H+ (R05234, EC 1.1.1.1). Catalysed by S-(hydroxymethyl)glutathione dehydrogenase / alcohol dehydrogenase: frmA; acetaldehyde dehydrogenase / alcohol dehydrogenase: adhE_1; alcohol dehydrogenase, propanol-preferring: adhP; alcohol dehydrogenase: adhB.

This pathway is Chloroalkane and chloroalkene degradation - Escherichia coli O18:K1 PMV-1 (ExPEC).
KEGG pathway ecoi00625
Class: Metabolism > Xenobiotics biodegradation and metabolism
